One subsystem of Flavobacterium_sp_A33_bc77_testmultiplegenomes (TheMEMOLab/SalmonMicrobialGenomeAtlas_SMGA), a genome-scale metabolic model of an organism or community that the file does not name: 30 reactions and 13 genes.

1. 3-deoxy-D-manno-octulosonic-acid 8-phosphate synthease, reversible
   D-Arabinose 5-phosphate + H2O + Phosphoenolpyruvate <-> 3-Deoxy-D-manno-octulosonate 8-phosphate + phosphate  (cytosol)
   Genes: Flavobacterium_sp._A33_bc77__testmultiplegenomes.RAST.CDS.1295

2. 3-deoxy-manno-octulosonate-8-phosphatase, EC 3.1.3.45
   H2O + 3-Deoxy-D-manno-octulosonate 8-phosphate -> 3-Deoxy-D-manno-2-octulosonate + phosphate  (cytosol)
   Genes: Flavobacterium_sp._A33_bc77__testmultiplegenomes.RAST.CDS.865

3. 3-deoxy-manno-octulosonate cytidylyltransferase, EC 2.7.7.38
   CTP + 3-Deoxy-D-manno-2-octulosonate -> CMP-3-deoxy-D-manno-octulosonate + Diphosphate  (cytosol)
   Genes: Flavobacterium_sp._A33_bc77__testmultiplegenomes.RAST.CDS.610

4. 3-deoxy-D-manno-octulosonic acid transferase
   CMP-3-deoxy-D-manno-octulosonate + KDO-lipid IV(A) <-> CMP + H+ + KDO(2)-lipid IV(A)  (cytosol)
   Genes: Flavobacterium_sp._A33_bc77__testmultiplegenomes.RAST.CDS.2005

5. Endotoxin Synthesis (lauroyl transferase), EC 2.3.1.241
   Dodecanoyl-ACP (n-C12:0ACP) + KDO(2)-lipid IV(A) -> acyl carrier protein + KDO(2)-lipid IV(A) with laurate  (cytosol)
   Genes: Flavobacterium_sp._A33_bc77__testmultiplegenomes.RAST.CDS.261

6. Endotoxin Synthesis (myristoyl transferase), EC 2.3.1.243
   KDO(2)-lipid IV(A) with laurate + Myristoyl-ACP (n-C14:0ACP) -> acyl carrier protein + KDO(2)-lipid (A)  (cytosol)

7. heptosyltransferase I (LPS core synthesis), EC 2.4
   ADP-L-glycero-D-manno-heptose + KDO(2)-lipid (A) -> ADP + H+ + heptosyl-kdo2-lipidA  (cytosol)

8. heptosyltransferase II (LPS core synthesis), EC 2
   ADP-L-glycero-D-manno-heptose + heptosyl-kdo2-lipidA -> ADP + H+ + heptosyl-heptosyl-kdo2-lipidA  (cytosol)

9. LPS heptose kinase I (LPS core synthesis)
   ATP + heptosyl-heptosyl-kdo2-lipidA -> ADP + H+ + phospho-heptosyl-heptosyl-kdo2-lipidA  (cytosol)

10. heptosyltransferase III (LPS core synthesis)
   ADP-L-glycero-D-manno-heptose + phospho-heptosyl-heptosyl-kdo2-lipidA -> ADP + H+ + heptosyl-phospho-heptosyl-heptosyl-kdo2-lipidA  (cytosol)

11. LPS heptose kinase II (LPS core synthesis)
   ATP + heptosyl-phospho-heptosyl-heptosyl-kdo2-lipidA -> ADP + H+ + phospho-heptosyl-phospho-heptosyl-heptosyl-kdo2-lipidA  (cytosol)

12. 3-deoxy-D-manno-octulosonic acid transferase III (LPS core biosynthesis)
   CMP-3-deoxy-D-manno-octulosonate + phospho-heptosyl-phospho-heptosyl-heptosyl-kdo2-lipidA -> CMP + H+ + kdo-phospho-heptosyl-phospho-heptosyl-heptosyl-kdo2-lipidA  (cytosol)

13. rhamnosyltransferase I (LPS core biosynthesis)
   dTDP-L-rhamnose + kdo-phospho-heptosyl-phospho-heptosyl-heptosyl-kdo2-lipidA -> dTDP + H+ + inner core oligosaccharide lipid A (E coli)  (cytosol)

14. glucosyltransferase I (LPS core synthesis)
   inner core oligosaccharide lipid A (E coli) + UDPglucose -> glucosyl-inner core oligosaccharide lipid A + H+ + UDP  (cytosol)

15. galactosyltransferase I (LPS core synthesis)
   glucosyl-inner core oligosaccharide lipid A + UDPglucose -> galactosyl-glucosyl-inner core oligosaccharide lipid A + H+ + UDP  (cytosol)

16. glucosyltransferase II (LPS core synthesis)
   galactosyl-glucosyl-inner core oligosaccharide lipid A + UDPglucose -> glucosyl-galactosyl-glucosyl-inner core oligosaccharide lipid A + H+ + UDP  (cytosol)

17. glucosyltransferase III (LPS core synthesis)
   glucosyl-galactosyl-glucosyl-inner core oligosaccharide lipid A + UDPglucose -> glucosyl-glucosyl-galactosyl-glucosyl-inner core oligosaccharide lipid A + H+ + UDP  (cytosol)

18. heptosyltransferase IV (LPS core synthesis), EC 2.4.1.56
   ADP-L-glycero-D-manno-heptose + glucosyl-glucosyl-galactosyl-glucosyl-inner core oligosaccharide lipid A -> ADP + core oligosaccharide lipid A + H+  (cytosol)

19. 3-deoxy-D-manno-octulosonic acid transferase, EC 2.4.99.12
   CMP-3-deoxy-D-manno-octulosonate + 2,3,23-Tetrakis(beta-hydroxymyristoyl)-D-glucosaminyl-1,6-beta-D-glucosamine 1,4-bisphosphate -> CMP + H+ + KDO-lipid IV(A)  (cytosol)
   Genes: Flavobacterium_sp._A33_bc77__testmultiplegenomes.RAST.CDS.2005

20. sedoheptulose 7-phosphate isomerase (reversible)
   Sedoheptulose 7-phosphate <-> D-Glycero-D-manno-heptose 7-phosphate  (cytosol)

21. D-glycero-D-manno-heptose 7-phosphate kinase
   ATP + D-Glycero-D-manno-heptose 7-phosphate -> ADP + D-Glycero-D-manno-heptose 1,7-bisphosphate + H+  (cytosol)

22. D-glycero-D-manno-heptose 1,7-bisphosphate phosphatase
   D-Glycero-D-manno-heptose 1,7-bisphosphate + H2O -> D-Glycero-D-manno-heptose 1-phosphate + phosphate  (cytosol)

23. D-glycero-D-manno-hepose 1-phosphate adenyltransferase, EC 2.7.7.70
   ATP + D-Glycero-D-manno-heptose 1-phosphate + H+ -> ADP-D-glycero-D-manno-heptose + Diphosphate  (cytosol)

24. ADP-D-glycero-D-manno-heptose epimerase, EC 5.1.3.20
   ADP-D-glycero-D-manno-heptose -> ADP-L-glycero-D-manno-heptose  (cytosol)

25. dTDP-4-dehydrorhamnose reductase, reversible
   dTDP-4-dehydro-6-deoxy-L-mannose(2-) + H+ + NADPH <-> dTDP-L-rhamnose + NADP+  (cytosol)
   Genes: Flavobacterium_sp._A33_bc77__testmultiplegenomes.RAST.CDS.3212

26. UDP-3-O-acetylglucosamine deacetylase, EC 3.5.1.108
   H2O + UDP-3-O-(3-hydroxytetradecanoyl)-N-acetylglucosamine -> Acetate + UDP-3-O-(3-hydroxytetradecanoyl)-D-glucosamine  (cytosol)
   Genes: Flavobacterium_sp._A33_bc77__testmultiplegenomes.RAST.CDS.730

27. UDP-3-O-(3-hydroxymyristoyl)glucosamine acyltransferase, EC 2.3.1.191
   (R)-3-Hydroxytetradecanoyl-[acyl-carrier protein] + UDP-3-O-(3-hydroxytetradecanoyl)-D-glucosamine -> acyl carrier protein + H+ + UDP-2,3-bis(3-hydroxytetradecanoyl)glucosamine  (cytosol)
   Genes: Flavobacterium_sp._A33_bc77__testmultiplegenomes.RAST.CDS.727 or Flavobacterium_sp._A33_bc77__testmultiplegenomes.RAST.CDS.1335 or Flavobacterium_sp._A33_bc77__testmultiplegenomes.RAST.CDS.731

28. Lipid A disaccaride synthase, EC 2.4.1.182
   2,3-Bis(3-hydroxytetradecanoyl)-beta-D-glucosaminyl 1-phosphate + UDP-2,3-bis(3-hydroxytetradecanoyl)glucosamine -> H+ + Lipid A Disaccharide + UDP  (cytosol)
   Genes: Flavobacterium_sp._A33_bc77__testmultiplegenomes.RAST.CDS.2968

29. Tetraacyldisaccharide 4kinase, EC 2.7.1.130
   ATP + Lipid A Disaccharide -> ADP + H+ + 2,3,23-Tetrakis(beta-hydroxymyristoyl)-D-glucosaminyl-1,6-beta-D-glucosamine 1,4-bisphosphate  (cytosol)
   Genes: Flavobacterium_sp._A33_bc77__testmultiplegenomes.RAST.CDS.3390

30. UDP-sugar hydrolase, EC 3.6.1.54
   H2O + UDP-2,3-bis(3-hydroxytetradecanoyl)glucosamine -> 2 H+ + 2,3-Bis(3-hydroxytetradecanoyl)-beta-D-glucosaminyl 1-phosphate + UMP  (cytosol)
   Genes: Flavobacterium_sp._A33_bc77__testmultiplegenomes.RAST.CDS.2266

Genes: Flavobacterium_sp._A33_bc77__testmultiplegenomes.RAST.CDS.2005, Flavobacterium_sp._A33_bc77__testmultiplegenomes.RAST.CDS.261, Flavobacterium_sp._A33_bc77__testmultiplegenomes.RAST.CDS.610, Flavobacterium_sp._A33_bc77__testmultiplegenomes.RAST.CDS.865, Flavobacterium_sp._A33_bc77__testmultiplegenomes.RAST.CDS.1295, Flavobacterium_sp._A33_bc77__testmultiplegenomes.RAST.CDS.2968, Flavobacterium_sp._A33_bc77__testmultiplegenomes.RAST.CDS.3212, Flavobacterium_sp._A33_bc77__testmultiplegenomes.RAST.CDS.3390, Flavobacterium_sp._A33_bc77__testmultiplegenomes.RAST.CDS.727, Flavobacterium_sp._A33_bc77__testmultiplegenomes.RAST.CDS.1335, Flavobacterium_sp._A33_bc77__testmultiplegenomes.RAST.CDS.731, Flavobacterium_sp._A33_bc77__testmultiplegenomes.RAST.CDS.730, Flavobacterium_sp._A33_bc77__testmultiplegenomes.RAST.CDS.2266

Subsystem: Lipopolysaccharide biosynthesis